# Cardiolipin Biosynthesis CL(i-12:0/i-22:0/a-15:0/i-18:0) (SMP0054342, PW055250)

Organism: Homo sapiens
Category: Disease

## Reactions
1. NADH + Dihydroxyacetone phosphate + Hydrogen Ion => NAD + Glycerol 3-phosphate; catalysed by Glycerol-3-phosphate dehydrogenase [NAD(+)], cytoplasmic (GPD1)
2. Isododecanoyl-CoA + Glycerol 3-phosphate => Coenzyme A + LPA(i-12:0/0:0); catalysed by Glycerol-3-phosphate acyltransferase 1, mitochondrial (GPAM)
3. LPA(i-12:0/0:0) + Isodocosanoyl-CoA => Coenzyme A + PA(i-12:0/i-22:0); catalysed by 1-acyl-sn-glycerol-3-phosphate acyltransferase epsilon (AGPAT5)
4. PA(i-12:0/i-22:0) + Cytidine triphosphate => CDP-DG(i-12:0/i-22:0) + Pyrophosphate; catalysed by Phosphatidate cytidylyltransferase 2 (CDS2); EC 2.7.7.41
5. CDP-DG(i-12:0/i-22:0) + Glycerol 3-phosphate => Cytidine monophosphate + PGP(i-12:0/i-22:0); catalysed by CDP-diacylglycerol--glycerol-3-phosphate 3-phosphatidyltransferase, mitochondrial (PGS1); EC 2.7.8.5
6. Water + PGP(i-12:0/i-22:0) => PG(i-12:0/i-22:0) + Phosphate; catalysed by Phosphatidylglycerophosphatase and protein-tyrosine phosphatase 1 (PTPMT1)
7. PG(i-12:0/i-22:0) + CDP-DG(a-15:0/i-18:0) => Cytidine monophosphate + CL(i-12:0/i-22:0/a-15:0/i-18:0); catalysed by Cardiolipin synthase (CRLS1)

## Linked pathways
Glycolysis via Dihydroxyacetone phosphate

## Proteins
Phosphatidate cytidylyltransferase 2 (CDS2, O95674); Cardiolipin synthase (CRLS1, Q9UJA2); CDP-diacylglycerol--glycerol-3-phosphate 3-phosphatidyltransferase, mitochondrial (PGS1, Q32NB8); Glycerol-3-phosphate acyltransferase 1, mitochondrial (GPAM, Q9HCL2); Glycerol-3-phosphate dehydrogenase [NAD(+)], cytoplasmic (GPD1, P21695); Phosphatidylglycerophosphatase and protein-tyrosine phosphatase 1 (PTPMT1, Q8WUK0); 1-acyl-sn-glycerol-3-phosphate acyltransferase epsilon (AGPAT5, Q9NUQ2)

## Metabolites
CDP-DG(a-15:0/i-18:0); CDP-DG(i-12:0/i-22:0); CL(i-12:0/i-22:0/a-15:0/i-18:0); Coenzyme A; Cytidine monophosphate; Cytidine triphosphate; Dihydroxyacetone phosphate; Glycerol 3-phosphate; Hydrogen Ion; Isodocosanoyl-CoA; Isododecanoyl-CoA; LPA(i-12:0/0:0); NAD; NADH; PA(i-12:0/i-22:0); PG(i-12:0/i-22:0); PGP(i-12:0/i-22:0); Phosphate; Pyrophosphate; Water

## Description
Cardiolipin (CL) is an important component of the inner mitochondrial membrane where it constitutes about 20% of the total lipid composition. It is essential for the optimal function of numerous enzymes that are involved in mitochondrial energy metabolism. (Wikipedia) Cardiolipin biosynthesis occurs mainly in the mitochondria, but there also exists an alternative synthesis route for CDP-diacylglycerol that takes place in the endoplasmic reticulum. This second route may supplement this pathway. All membrane-localized enzymes are coloured dark green in the image. First, dihydroxyacetone phosphate (or glycerone phosphate) from glycolysis is used by the cytosolic enzyme glycerol-3-phosphate dehydrogenase [NAD(+)] to synthesize sn-glycerol 3-phosphate. Second, the mitochondrial outer membrane enzyme glycerol-3-phosphate acyltransferase esterifies an acyl-group to the sn-1 position of sn-glycerol 3-phosphate to form 1-acyl-sn-glycerol 3-phosphate (lysophosphatidic acid or LPA). Third, the enzyme 1-acyl-sn-glycerol-3-phosphate acyltransferase converts LPA into phosphatidic acid (PA or 1,2-diacyl-sn-glycerol 3-phosphate) by esterifying an acyl-group to the sn-2 position of the glycerol backbone. PA is then transferred to the inner mitochondrial membrane to continue cardiolipin synthesis. Fourth, magnesium-dependent phosphatidate cytidylyltransferase catalyzes the conversion of PA into CDP-diacylglycerol. Fifth, CDP-diacylglycerol--glycerol-3-phosphate 3-phosphatidyltransferase synthesizes phosphatidylglycerophosphate (PGP). Sixth, phosphatidylglycerophosphatase and protein-tyrosine phosphatase dephosphorylates PGP to form phosphatidylglycerol (PG). Last, cardiolipin synthase catalyzes the synthesis of cardiolipin by transferring a phosphatidyl group from a second CDP-diacylglycerol to PG. It requires a divalent metal cation cofactor. Newly synthesized cardiolipins undergo remodeling, a process carried out by the enzyme tafazzin. A mutated tafazzin gene disrupts this post-synthetic remodeling and causes Barth syndrome (BTHS), an X-linked human disease (PMID: 16973164). BTHS patients seem to lack acyl specificity and consequently, many potential cardiolipin species can exist (PMID: 16226238).

## References
PMID 16678169, PMID 21173190, PMID 22409430, PMID 18238778, PMID 16460752, PMID 24549054, PMID 7772607, PMID 14702039, PMID 17974005